One subsystem of Path2Models BMID000000141870, a genome-scale metabolic model of Bacillus cellulosilyticus (strain ATCC 21833 / DSM 2522 / FERM P-1141 / JCM 9156 / N-4): 15 reactions and 17 genes.
The model assigns no subsystems; reactions are grouped by the KEGG pathway of their KEGG reaction, so a group may be only a fragment of its pathway. Arrows are two-way because the pipeline did not curate directions.

- D-xylulose 5-phosphate(2-) ⇌ D-ribulose 5-phosphate(2-) in the intracellular. D-Ribulose-5-phosphate 3-epimerase (EC 5.1.3.1), encoded by Bcell_2547 or MetaCyc_GHTT_2631_MONOMER. KEGG R01529.
- H(+) + D-ribulose 5-phosphate(2-) + ADP ⇌ ATP + D-Ribulose in the intracellular. ATP:D-ribulose 5-phosphotransferase (EC 2.7.1.16, 2.7.1.47), encoded by Bcell_1212. KEGG R01526.
- acceptor beta-D-glucuronoside + H2O ⇌ D-glucopyranuronate + a primary alcohol in the intracellular. beta-D-glucuronoside glucuronosohydrolase (EC 3.2.1.31), encoded by Bcell_0684. KEGG R01478.
- D-glucopyranuronate ⇌ D-fructuronate in the intracellular. D-glucuronate aldose-ketose-isomerase (EC 5.3.1.12), encoded by Bcell_0550. KEGG R01482.
- L-arabinopyranose ⇌ L-Ribulose in the intracellular. L-Arabinose aldose-ketose-isomerase (EC 5.3.1.4), encoded by Bcell_1213. KEGG R01761.
- H(+) + ADP + L-ribulose 5-phosphate(2-) ⇌ L-Ribulose + ATP in the intracellular. ATP:L-ribulose 5-phosphotransferase (EC 2.7.1.16), encoded by Bcell_1212. KEGG R02439.
- D-xylulose 5-phosphate(2-) ⇌ L-ribulose 5-phosphate(2-) in the intracellular. L-ribulose-5-phosphate 4-epimerase (EC 5.1.3.4), encoded by Bcell_1211 or MetaCyc_GHTT_1275_MONOMER. KEGG R05850.
- H(+) + D-xylulose 5-phosphate(2-) + ADP ⇌ ATP + D-Xylulose in the intracellular. ATP:D-xylulose 5-phosphotransferase (EC 2.7.1.17), encoded by Bcell_0560. KEGG R01639.
- D-xylose ⇌ D-Xylulose in the intracellular. D-xylose aldose-ketose-isomerase (EC 5.3.1.5), encoded by Bcell_0551. KEGG R01432.
- H(+) + diphosphate(3-) + UDP-D-glucose(2-) ⇌ H(+) + UTP (3-) + alpha-D-glucose 1-phosphate(2-) in the intracellular. UTP:alpha-D-glucose-1-phosphate uridylyltransferase (EC 2.7.7.9), encoded by Bcell_3640 or MetaCyc_GHTT_3750_MONOMER. KEGG R00289.
- H2O + UDP-D-glucose(2-) + 2 NAD(+) ⇌ 3 H(+) + 2 NADH(2-) + UDP-alpha-D-glucuronate(3-) in the intracellular. UDP-glucose:NAD+ 6-oxidoreductase (EC 1.1.1.22), encoded by Bcell_3719 or MetaCyc_GHTT_3829_MONOMER. KEGG R00286.
- H2O + 2-dehydro-3-deoxy-D-gluconate ⇌ D-mannonate in the intracellular. D-mannonate hydro-lyase (EC 4.2.1.8), encoded by Bcell_3749 or MetaCyc_GHTT_3859_MONOMER. KEGG R05606.
- D-Tagaturonate ⇌ alpha-D-galacturonate in the intracellular. D-Galacturonate aldose-ketose-isomerase (EC 5.3.1.12), encoded by Bcell_0550. KEGG R01983.
- H2O + NADP(+) + 2,5-dioxopentanoate ⇌ 2 H(+) + 2-oxoglutarate + NADPH in the intracellular. 2,5-dioxopentanoate:NADP+ 5-oxidoreductase (EC 1.2.1.-, 1.2.1.26, 1.2.1.3), encoded by Bcell_0784. KEGG R00264.
- H2O + 2-dehydro-3-deoxy-D-gluconate ⇌ D-altronate in the intracellular. D-altronate hydro-lyase (2-dehydro-3-deoxy-D-gluconate-forming) (EC 4.2.1.7), no gene assigned. KEGG R01540.

Genes: Bcell_2547, MetaCyc_GHTT_2631_MONOMER, Bcell_0684, Bcell_1213, Bcell_1212, Bcell_1211, MetaCyc_GHTT_1275_MONOMER, Bcell_0560, Bcell_0551, Bcell_3640, MetaCyc_GHTT_3750_MONOMER, Bcell_3719, MetaCyc_GHTT_3829_MONOMER, Bcell_0550, Bcell_3749, MetaCyc_GHTT_3859_MONOMER, Bcell_0784

Subsystem: Pentose and glucuronate interconversions